AGORA2 Acinetobacter baumannii AB 909 02 7: Tyrosine metabolism
Organism: Acinetobacter baumannii AB 909 02 7
9 reactions and 15 genes.

1. 5 carboxymethyl 2 hydroxymuconate delta isomerase, EC 5.3.3.10
   5-Carboxymethyl-2-hydroxymuconate ⇌ 5-Carboxy-2-oxohept-3-enedioate  (cytosol)
   Genes: B766_RS0112310

2. Arogenate dehydrogenase (NAD+), EC 1.3.1.43
   L-Arogenate + NAD+ ⇌ CO2 + NADH + L-tyrosine  (cytosol)
   Genes: 1221270.3.3375_23_6.peg

3. Tyrosine Transaminase, EC 2.6.1.1, 2.6.1.5, 2.6.1.57, 2.6.1.9
   2-Oxoglutarate + L-tyrosine ⇌ 3-(4-hydroxyphenyl)pyruvate + L-glutamate  (cytosol)
   Genes: 1221270.3.1893_21.peg or 1221270.3.2022_21.peg or 1221270.3.2295_16.peg or 1221270.3.2459_21.peg or 1221270.3.3100_20.peg or 1221270.3.325_21.peg or 1221270.3.3395_21.peg or 1221270.3.391_21.peg or 1221270.3.662_21.peg or 1221270.3.677_21.peg

4. 4-Hydroxyphenylpyruvate:Oxygen Oxidoreductase, EC 1.13.11.27
   3-(4-hydroxyphenyl)pyruvate + O2 → CO2 + homogentisate  (cytosol)
   Genes: B766_RS0101795

5. indolepyruvate ferredoxin oxidoreductase (hydroxyphenylpyvurate), EC 1.2.7.8
   3-(4-hydroxyphenyl)pyruvate + CoA + Oxidized ferredoxin + H+ ⇌ CO2 + Reduced ferredoxin + 4-Hydroxyphenylacetyl-CoA  (cytosol)

6. phenylacetate-CoA ligase (hydroxyphenylacetate), EC 6.2.1.-
   4-hydroxyphenylacetate + ATP + CoA ⇌ AMP + 4-Hydroxyphenylacetyl-CoA + Diphosphate  (cytosol)

7. prephenate dehydrogenase, EC 1.3.1.12
   NAD+ + Prephenate → 3-(4-hydroxyphenyl)pyruvate + CO2 + NADH  (cytosol)
   Genes: 1221270.3.3375_23_6.peg

8. PrephenateNADP+ oxidoreductase(decarboxylating), EC 1.3.1.13
   NADP+ + Prephenate → 3-(4-hydroxyphenyl)pyruvate + CO2 + NADPH  (cytosol)
   Genes: B766_RS0117380

9. Tyramine:Oxygen Oxidoreductase (Deaminating) (Flavin-Containing) (Cytosol), EC 1.4.3.21, 1.4.3.4, 1.4.9.2, 1.4.99.4
   H2O + O2 + Tyramine → (4-hydroxyphenyl)acetaldehyde + Hydrogen peroxide + Ammonium  (cytosol)
   Genes: B766_RS0113475

Genes: B766_RS0101795, B766_RS0112310, 1221270.3.3375_23_6.peg, B766_RS0117380, B766_RS0113475, 1221270.3.1893_21.peg, 1221270.3.2022_21.peg, 1221270.3.2295_16.peg, 1221270.3.2459_21.peg, 1221270.3.3100_20.peg, 1221270.3.325_21.peg, 1221270.3.3395_21.peg, 1221270.3.391_21.peg, 1221270.3.662_21.peg, 1221270.3.677_21.peg